Cardiolipin Biosynthesis CL(a-13:0/i-15:0/i-15:0/a-15:0) (SMP0046386, PW047292)

Organism: Homo sapiens
Category: Disease

Summary:
Cardiolipin (CL) is an important component of the inner mitochondrial membrane where it constitutes about 20% of the total lipid composition. It is essential for the optimal function of numerous enzymes that are involved in mitochondrial energy metabolism. (Wikipedia) Cardiolipin biosynthesis occurs mainly in the mitochondria, but there also exists an alternative synthesis route for CDP-diacylglycerol that takes place in the endoplasmic reticulum. This second route may supplement this pathway. All membrane-localized enzymes are coloured dark green in the image. First, dihydroxyacetone phosphate (or glycerone phosphate) from glycolysis is used by the cytosolic enzyme glycerol-3-phosphate dehydrogenase [NAD(+)] to synthesize sn-glycerol 3-phosphate. Second, the mitochondrial outer membrane enzyme glycerol-3-phosphate acyltransferase esterifies an acyl-group to the sn-1 position of sn-glycerol 3-phosphate to form 1-acyl-sn-glycerol 3-phosphate (lysophosphatidic acid or LPA). Third, the enzyme 1-acyl-sn-glycerol-3-phosphate acyltransferase converts LPA into phosphatidic acid (PA or 1,2-diacyl-sn-glycerol 3-phosphate) by esterifying an acyl-group to the sn-2 position of the glycerol backbone. PA is then transferred to the inner mitochondrial membrane to continue cardiolipin synthesis. Fourth, magnesium-dependent phosphatidate cytidylyltransferase catalyzes the conversion of PA into CDP-diacylglycerol. Fifth, CDP-diacylglycerol--glycerol-3-phosphate 3-phosphatidyltransferase synthesizes phosphatidylglycerophosphate (PGP). Sixth, phosphatidylglycerophosphatase and protein-tyrosine phosphatase dephosphorylates PGP to form phosphatidylglycerol (PG). Last, cardiolipin synthase catalyzes the synthesis of cardiolipin by transferring a phosphatidyl group from a second CDP-diacylglycerol to PG. It requires a divalent metal cation cofactor. Newly synthesized cardiolipins undergo remodeling, a process carried out by the enzyme tafazzin. A mutated tafazzin gene disrupts this post-synthetic remodeling and causes Barth syndrome (BTHS), an X-linked human disease (PMID: 16973164). BTHS patients seem to lack acyl specificity and consequently, many potential cardiolipin species can exist (PMID: 16226238).

Steps:
1. NADH + Dihydroxyacetone phosphate + Hydrogen Ion => NAD + Glycerol 3-phosphate; catalysed by Glycerol-3-phosphate dehydrogenase [NAD(+)], cytoplasmic (GPD1)
2. Anteisotridecanoyl-CoA + Glycerol 3-phosphate => Coenzyme A + LPA(a-13:0/0:0); catalysed by Glycerol-3-phosphate acyltransferase 1, mitochondrial (GPAM)
3. Isopentadecanoyl-CoA + LPA(a-13:0/0:0) => Coenzyme A + PA(a-13:0/i-15:0); catalysed by 1-acyl-sn-glycerol-3-phosphate acyltransferase epsilon (AGPAT5)
4. Cytidine triphosphate + PA(a-13:0/i-15:0) => CDP-DG(a-13:0/i-15:0) + Pyrophosphate; catalysed by Phosphatidate cytidylyltransferase 2 (CDS2); EC 2.7.7.41
5. CDP-DG(a-13:0/i-15:0) + Glycerol 3-phosphate => Cytidine monophosphate + PGP(a-13:0/i-15:0); catalysed by CDP-diacylglycerol--glycerol-3-phosphate 3-phosphatidyltransferase, mitochondrial (PGS1); EC 2.7.8.5
6. Water + PGP(a-13:0/i-15:0) => PG(a-13:0/i-15:0) + Phosphate; catalysed by Phosphatidylglycerophosphatase and protein-tyrosine phosphatase 1 (PTPMT1)
7. CDP-DG(i-15:0/a-15:0) + PG(a-13:0/i-15:0) => Cytidine monophosphate + CL(a-13:0/i-15:0/i-15:0/a-15:0); catalysed by Cardiolipin synthase (CRLS1)

Linked pathways:
Glycolysis via Dihydroxyacetone phosphate

Proteins:
Phosphatidate cytidylyltransferase 2 (CDS2, O95674); Cardiolipin synthase (CRLS1, Q9UJA2); CDP-diacylglycerol--glycerol-3-phosphate 3-phosphatidyltransferase, mitochondrial (PGS1, Q32NB8); Glycerol-3-phosphate acyltransferase 1, mitochondrial (GPAM, Q9HCL2); Glycerol-3-phosphate dehydrogenase [NAD(+)], cytoplasmic (GPD1, P21695); Phosphatidylglycerophosphatase and protein-tyrosine phosphatase 1 (PTPMT1, Q8WUK0); 1-acyl-sn-glycerol-3-phosphate acyltransferase epsilon (AGPAT5, Q9NUQ2)

Metabolites:
Anteisotridecanoyl-CoA; CDP-DG(a-13:0/i-15:0); CDP-DG(i-15:0/a-15:0); CL(a-13:0/i-15:0/i-15:0/a-15:0); Coenzyme A; Cytidine monophosphate; Cytidine triphosphate; Dihydroxyacetone phosphate; Glycerol 3-phosphate; Hydrogen Ion; Isopentadecanoyl-CoA; LPA(a-13:0/0:0); NAD; NADH; PA(a-13:0/i-15:0); PG(a-13:0/i-15:0); PGP(a-13:0/i-15:0); Phosphate; Pyrophosphate; Water

References:
PMID 16678169, PMID 21173190, PMID 22409430, PMID 18238778, PMID 16460752, PMID 24549054, PMID 7772607, PMID 14702039, PMID 17974005